418136.12 (emmamglass/PATHGENN): Steroid biosynthesis
Organism: Francisella tularensis subsp. tularensis WY96-3418
4 reactions and 1 gene.
The model file names no subsystems; reactions are grouped by the subsystem or pathway that their identifiers have in BiGG, VMH, KEGG or MetaCyc, so a group may be only a fragment of its pathway.
The model names genes by KEGG entries, such as hch:HCH_01597. These are probably homologs, not this organism's own genes.

- Episterol + NADP <-> 5-Dehydroepisterol + NADPH + H+ in the cytosol. 5alpha-cholest-7-en-3beta-ol, NAD(P)H:oxygen 5-oxidoreductase (EC 1.14.21.6), encoded by hch:HCH_01597.
- Episterol <-> 2 H+ + 5-Dehydroepisterol in the cytosol. R07491 (EC 1.14.21.6, 1.3.3.-), encoded by hch:HCH_01597.
- delta7-Avenasterol <-> 5-Dehydroavenasterol + 2 H+ in the cytosol. rxn07317 (EC 1.14.21.6), encoded by hch:HCH_01597.
- Lathosterol + NADPH + O2 + H+ -> Provitamin D3 + 2 H2O + NADP in the cytosol. Delta7-Sterol-C5(6)-Desaturase (EC 1.14.21.6), encoded by hch:HCH_01597.